One subsystem of KBase model GCF_000265385.1, a genome-scale metabolic model of Aequorivita sublithincola DSM 14238: 4 reactions and 4 genes.
The model file names no subsystems; reactions are grouped by the subsystem or pathway that their identifiers have in BiGG, VMH, KEGG or MetaCyc, so a group may be only a fragment of its pathway.

- H2O + NO + Oxidized azurin <-> 2 H+ + Nitrite + Reduced azurin in the cytosol. nitric-oxide:oxidized azurin oxidoreductase (EC 1.7.2.1), encoded by AEQSU_RS00540.
- 3 NADH + 5 H+ + Nitrite -> 2 H2O + 3 NAD + NH3 in the cytosol. ammonium-hydroxide:NADP+ oxidoreductase (EC 1.6.6.-, 1.7.1.15, 1.7.1.4), encoded by AEQSU_RS03320.
- 3 NADPH + 5 H+ + Nitrite -> 2 H2O + 3 NADP + NH3 in the cytosol. Nitrite reductase (NAD(P)H) (EC 1.7.1.4), encoded by AEQSU_RS03320.
- H+ + H2CO3 <-> H2O + CO2 in the cytosol. carbonate hydro-lyase (carbon-dioxide-forming) (EC 4.2.1.1), encoded by AEQSU_RS13600 and AEQSU_RS03060.

Genes: AEQSU_RS03320, AEQSU_RS00540, AEQSU_RS13600, AEQSU_RS03060

Subsystem: Nitrogen metabolism